A KEGG organism pathway
Organism: Streptomyces sp. 4F (Prokaryotes > Bacteria > Actinomycetota > Streptomyces)
Projected from a reference pathway through KEGG orthologs, so not all of it need apply to this organism.

[Reaction sequence 1]
1) D-Galactose <=> alpha-D-Galactose (R10619, EC 5.1.3.3). Catalysed by aldose 1-epimerase: ASR50_11585, ASR50_11665, ASR50_15540.
2) alpha-D-Galactose => alpha-D-Galactose 1-phosphate. ATP + alpha-D-Galactose <=> ADP + alpha-D-Galactose 1-phosphate (R01092, EC 2.7.1.6). Catalysed by galactokinase: ASR50_19590.
3) alpha-D-Galactose 1-phosphate + UDP-glucose <=> UDP-alpha-D-galactose + D-Glucose 1-phosphate. UDP-glucose + alpha-D-Galactose 1-phosphate <=> D-Glucose 1-phosphate + UDP-alpha-D-galactose (R00955, EC 2.7.7.12). Catalysed by UDPglucose--hexose-1-phosphate uridylyltransferase: ASR50_19580.
4) UDP-alpha-D-galactose <=> UDP-glucose. UDP-glucose <=> UDP-alpha-D-galactose (R00291, EC 5.1.3.2). Catalysed by UDP-glucose 4-epimerase: ASR50_19585, ASR50_20260, ASR50_30415.

[Further reactions]
- D-Galactonate => 2-Dehydro-3-deoxy-D-galactonate. D-Galactonate <=> 2-Dehydro-3-deoxy-D-galactonate + H2O (R03033, EC 4.2.1.6). Catalysed by galactonate dehydratase: ASR50_11635.
- D-Tagatose 6-phosphate <=> D-Tagatose 1,6-bisphosphate. D-Tagatose 6-phosphate + ATP <=> D-Tagatose 1,6-bisphosphate + ADP (R03236, EC 2.7.1.11). Catalysed by ATP-dependent phosphofructokinase / diphosphate-dependent phosphofructokinase: ASR50_05880, ASR50_10350, ASR50_24575.
- Lactose => alpha-D-Glucose + D-Galactose. Lactose + H2O <=> alpha-D-Glucose + D-Galactose (R01678, EC 3.2.1.23). Catalysed by beta-galactosidase: ASR50_28965.
- alpha-D-Glucose <=> alpha-D-Glucose 6-phosphate. ATP + alpha-D-Glucose <=> ADP + alpha-D-Glucose 6-phosphate (R01786, EC 2.7.1.2). Catalysed by glucokinase: ASR50_05370, ASR50_10385, ASR50_18485, ASR50_28690, ASR50_28905.
- Galactan => D-Galactose. Galactan + H2O <=> D-Galactose + Galactan (R01105, EC 3.2.1.23). Catalysed by beta-galactosidase: ASR50_28965; beta-galactosidase: ASR50_07560, ASR50_25690, ASR50_33200.
- alpha-D-Galactosyl-(1->3)-1D-myo-inositol <=> D-Galactose + myo-Inositol. alpha-D-Galactosyl-(1->3)-1D-myo-inositol + H2O <=> myo-Inositol + D-Galactose (R01194, EC 3.2.1.22). Catalysed by alpha-galactosidase: ASR50_33080.
- Raffinose => Sucrose. Raffinose + H2O <=> D-Galactose + Sucrose (R01103, EC 3.2.1.22). Catalysed by alpha-galactosidase: ASR50_33080.
- Sucrose => D-Glucose + D-Fructose. Sucrose + H2O <=> D-Fructose + D-Glucose (R00801, EC 3.2.1.20). Catalysed by alpha-glucosidase: ASR50_03695, ASR50_06585, ASR50_09440, ASR50_10830, ASR50_16255, ASR50_30095.
- Melibiose => D-Galactose + D-Glucose. Melibiose + H2O <=> D-Galactose + D-Glucose (R01101, EC 3.2.1.22). Catalysed by alpha-galactosidase: ASR50_33080.
- Stachyose => D-Galactose + Raffinose. Stachyose + H2O <=> Raffinose + D-Galactose (R03634, EC 3.2.1.22). Catalysed by alpha-galactosidase: ASR50_33080.
- D-Gal alpha 1->6D-Gal alpha 1->6D-Glucose => Melibiose + D-Galactose. D-Gal alpha 1->6D-Gal alpha 1->6D-Glucose + H2O <=> D-Galactose + Melibiose (R05549, EC 3.2.1.22). Catalysed by alpha-galactosidase: ASR50_33080.
- D-Glucose 1-phosphate <=> UDP-glucose. UTP + D-Glucose 1-phosphate <=> Diphosphate + UDP-glucose (R00289, EC 2.7.7.9). Catalysed by UTP--glucose-1-phosphate uridylyltransferase: ASR50_19375.
- D-Glucose 1-phosphate <=> alpha-D-Glucose 6-phosphate (R00959, EC 5.4.2.2). Catalysed by phosphoglucomutase: ASR50_03785.
- 3-beta-D-Galactosyl-sn-glycerol <=> Glycerol + D-Galactose. 3-beta-D-Galactosyl-sn-glycerol + H2O <=> D-Galactose + Glycerol (R01104, EC 3.2.1.22). Catalysed by alpha-galactosidase: ASR50_33080.
- Epimelibiose <=> D-Mannose + D-Galactose. Epimelibiose + H2O <=> D-Mannose + D-Galactose (R01329, EC 3.2.1.22). Catalysed by alpha-galactosidase: ASR50_33080.
- Melibiitol <=> D-Sorbitol + D-Galactose. Melibiitol + H2O <=> D-Sorbitol + D-Galactose (R02926, EC 3.2.1.22). Catalysed by alpha-galactosidase: ASR50_33080.

Name of this pathway: Galactose metabolism - Streptomyces sp. 4F
KEGG pathway strf00052
Class: Metabolism > Carbohydrate metabolism

[Modules complete in this genome]
- Galactose degradation, Leloir pathway, galactose => alpha-D-glucose-1P (M00632)
- UDP-Gal biosynthesis, Gal => UDP-Gal (M00554)
